4-nitrophenol degradation II in an organism or community that the file does not name
Subsystem of DP (cumbof/muODE), a genome-scale metabolic model of an organism or community that the file does not name. It holds 3 reactions and 1 gene.

1. 3-oxoadipate:NAD+ oxidoreductase (rxn02141_c0), EC 1.3.1.32
   H+ + NADH + Maleylacetate -> NAD + 3-Oxoadipate  (cytosol)
   Genes: DS996359_1_158

2. 3-oxoadipate:NADP+ oxidoreductase (rxn02142_c0), EC 1.3.1.32
   H+ + NADPH + Maleylacetate -> NADP + 3-Oxoadipate  (cytosol)
   Genes: DS996359_1_158

3. maleylacetate reductase (rxn16086_c0), EC 1.3.1.32
   H+ + NADH + 5-Methylmaleylacetate -> NAD + 2-Methyl-3-oxoadipate  (cytosol)
   Genes: DS996359_1_158